One subsystem of The Consensus Genome-Scale Metabolic Model of Yeast (hongzhonglu/digital_cell_course), a genome-scale metabolic model of Saccharomyces cerevisiae S288C: 113 reactions and 27 genes.

1. 3-hexaprenyl-4,5-dihydroxybenzoate transport
   3-hexaprenyl-4,5-dihydroxybenzoic acid [cytoplasm] ⇌ 3-hexaprenyl-4,5-dihydroxybenzoic acid [mitochondrion]
   Evidence: PMID 11583838

2. ADP/ATP transporter
   ADP [cytoplasm] + ATP [mitochondrion] ⇌ ADP [mitochondrion] + ATP [cytoplasm]
   Genes: PET9 or AAC3 or AAC1
   Evidence: PMID 22672422, 7003152, 14998997

3. aspartate-glutamate transporter
   L-aspartate [mitochondrion] + L-glutamate [cytoplasm] → L-aspartate [cytoplasm] + L-glutamate [mitochondrion]
   Genes: AGC1
   Evidence: PMID 14622413

4. coenzyme A transport
   coenzyme A [cytoplasm] → coenzyme A [mitochondrion]
   Genes: LEU5
   Evidence: PMID 11158296

5. CTP transport
   CMP [mitochondrion] + CTP [cytoplasm] + H+ [cytoplasm] → CMP [cytoplasm] + CTP [mitochondrion] + H+ [mitochondrion]
   Genes: RIM2
   Evidence: PMID 16844075

6. CTP/CMP antiport
   CMP [mitochondrion] + CTP [cytoplasm] + 2 H+ [cytoplasm] → CMP [cytoplasm] + CTP [mitochondrion] + 2 H+ [mitochondrion]
   Genes: RIM2
   Evidence: PMID 16194150

7. D-lactate transport
   (R)-lactate [cytoplasm] + H+ [cytoplasm] → (R)-lactate [mitochondrion] + H+ [mitochondrion]
   Evidence: PMID 14871487

8. D-lactate/pyruvate antiport
   (R)-lactate [cytoplasm] + pyruvate [mitochondrion] ⇌ (R)-lactate [mitochondrion] + pyruvate [cytoplasm]
   Evidence: PMID 14871487

9. iron (II) transport
   iron(2+) [cytoplasm] → iron(2+) [mitochondrion]
   Genes: MRS3 or MRS4
   Evidence: PMID 9660806

10. isopentenyl diphosphate transport
   isopentenyl diphosphate [cytoplasm] ⇌ isopentenyl diphosphate [mitochondrion]
   Evidence: PMID 11583838

11. L-glutamate transport
   L-glutamate [cytoplasm] → L-glutamate [mitochondrion]
   Genes: AGC1
   Evidence: PMID 14622413

12. malate transport
   (S)-malate [cytoplasm] + phosphate [mitochondrion] → (S)-malate [mitochondrion] + phosphate [cytoplasm]
   Genes: DIC1

13. NAD transport
   NAD [cytoplasm] → NAD [mitochondrion]
   Genes: YEA6 or YIA6
   Evidence: PMID 16291748, 9169870

14. ornithine transport
   H+ [cytoplasm] + ornithine [mitochondrion] → H+ [mitochondrion] + ornithine [cytoplasm]
   Genes: ORT1
   Evidence: PMID 10428783

15. oxaloacetate transport
   H+ [cytoplasm] + oxaloacetate [cytoplasm] → H+ [mitochondrion] + oxaloacetate [mitochondrion]
   Genes: OAC1

16. pentaprenyl diphosphate transport
   pentaprenyl diphosphate [cytoplasm] ⇌ pentaprenyl diphosphate [mitochondrion]
   Evidence: PMID 11583838

17. phosphate transport
   H+ [cytoplasm] + phosphate [cytoplasm] → H+ [mitochondrion] + phosphate [mitochondrion]
   Genes: PIC2 or MIR1

18. S-adenosyl-L-methionine transport
   S-adenosyl-L-methionine [cytoplasm] ⇌ S-adenosyl-L-methionine [mitochondrion]
   Genes: PET8
   Evidence: PMID 14609944

19. succinate transport
   phosphate [mitochondrion] + succinate [cytoplasm] → phosphate [cytoplasm] + succinate [mitochondrion]
   Genes: DIC1

20. succinate-fumarate transport
   fumarate [mitochondrion] + succinate [cytoplasm] → fumarate [cytoplasm] + succinate [mitochondrion]
   Genes: SFC1
   Evidence: PMID 9395087

21. UTP transport
   FMN [mitochondrion] + H+ [cytoplasm] + UMP [mitochondrion] + UTP [cytoplasm] → FMN [cytoplasm] + H+ [mitochondrion] + UMP [cytoplasm] + UTP [mitochondrion]
   Genes: RIM2
   Evidence: PMID 16844075

22. UTP/UMP antiport
   2 H+ [cytoplasm] + UMP [mitochondrion] + UTP [cytoplasm] → 2 H+ [mitochondrion] + UMP [cytoplasm] + UTP [mitochondrion]
   Genes: RIM2
   Evidence: PMID 16194150

23. 2-dehydro-3-deoxy-D-arabino-heptonate7-phohsphate transport
   7-phospho-2-dehydro-3-deoxy-D-arabino-heptonic acid [cytoplasm] ⇌ 7-phospho-2-dehydro-3-deoxy-D-arabino-heptonic acid [mitochondrion]

24. 2-dehydropantoate transport
   2-dehydropantoate [cytoplasm] ⇌ 2-dehydropantoate [mitochondrion]

25. 2-isopropylmalate transport
   2-isopropylmalate [cytoplasm] ⇌ 2-isopropylmalate [mitochondrion]
   Genes: OAC1

26. 2-methyl-1-butanol transport
   2-methylbutanol [cytoplasm] ⇌ 2-methylbutanol [mitochondrion]

27. 2-methylbutanal transport
   2-methylbutanal [cytoplasm] ⇌ 2-methylbutanal [mitochondrion]

28. 2-methylpropanal transport
   isobutyraldehyde [cytoplasm] ⇌ isobutyraldehyde [mitochondrion]

29. 2-oxobutanoate transporter
   2-oxobutanoate [cytoplasm] ⇌ 2-oxobutanoate [mitochondrion]
   Genes: AQR1 or JEN1

30. 2-phenylethanol transport
   2-phenylethanol [mitochondrion] ⇌ 2-phenylethanol [cytoplasm]

31. 3-carboxy-4-methyl-2-oxopentanoate transport
   (2S)-2-isopropyl-3-oxosuccinate [cytoplasm] ⇌ (2S)-2-isopropyl-3-oxosuccinate [mitochondrion]

32. 3-methyl-2-oxopentanoate transport
   (S)-3-methyl-2-oxopentanoate [cytoplasm] ⇌ (S)-3-methyl-2-oxopentanoate [mitochondrion]

33. 3-methylbutanal transport
   3-methylbutanal [cytoplasm] ⇌ 3-methylbutanal [mitochondrion]
   Note: MetaNetX ID curated (PR #220)

34. 3-octaprenyl-4-hydroxybenzoate transport
   3-hexaprenyl-4-hydroxybenzoic acid [cytoplasm] ⇌ 3-hexaprenyl-4-hydroxybenzoic acid [mitochondrion]

35. 4-aminobenzoate transport
   4-aminobenzoate [cytoplasm] ⇌ 4-aminobenzoate [mitochondrion]

36. 4-aminobutanal transport
   4-aminobutanal [cytoplasm] ⇌ 4-aminobutanal [mitochondrion]

37. 4-aminobutyrate transport
   gamma-aminobutyrate [cytoplasm] ⇌ gamma-aminobutyrate [mitochondrion]

38. 4-hydroxy-2-oxoglutarate transport
   4-hydroxy-2-oxoglutarate [cytoplasm] ⇌ 4-hydroxy-2-oxoglutarate [mitochondrion]

39. 4-hydroxybenzoate transport
   4-hydroxybenzoate [cytoplasm] ⇌ 4-hydroxybenzoate [mitochondrion]

40. 5-aminolevulinate transport
   5-aminolevulinate [cytoplasm] ⇌ 5-aminolevulinate [mitochondrion]

41. acetaldehyde transport
   acetaldehyde [mitochondrion] ⇌ acetaldehyde [cytoplasm]

42. adenine transport
   adenine [cytoplasm] ⇌ adenine [mitochondrion]

43. asparagine transport
   L-asparagine [cytoplasm] → L-asparagine [mitochondrion]
   Genes: GNP1

44. CO2 transport
   carbon dioxide [cytoplasm] ⇌ carbon dioxide [mitochondrion]

45. D-erythrose 4-phosphate transport
   D-erythrose 4-phosphate [cytoplasm] ⇌ D-erythrose 4-phosphate [mitochondrion]

46. dhnpt transport
   7,8-dihydroneopterin [cytoplasm] ⇌ 7,8-dihydroneopterin [mitochondrion]

47. dihydrofolate transport
   dihydrofolic acid [cytoplasm] ⇌ dihydrofolic acid [mitochondrion]

48. dihydropteroate transport
   7,8-dihydropteroate [cytoplasm] ⇌ 7,8-dihydropteroate [mitochondrion]
   Note: MetaNetX ID curated (PR #220)

49. dihydroxyacetone phosphate transport
   dihydroxyacetone phosphate [mitochondrion] ⇌ dihydroxyacetone phosphate [cytoplasm]
   Evidence: PMID 22672422

50. ethanol transport, mitochondrial
   ethanol [cytoplasm] ⇌ ethanol [mitochondrion]

51. farnesyl diphosphate transport
   farnesyl diphosphate [cytoplasm] ⇌ farnesyl diphosphate [mitochondrion]

52. formate transport
   formate [mitochondrion] → formate [cytoplasm]

53. glycerol-3-phosphate shuttle
   glycerol 3-phosphate [cytoplasm] ⇌ glycerol 3-phosphate [mitochondrion]
   Evidence: PMID 22672422

54. glycine transport
   L-glycine [cytoplasm] ⇌ L-glycine [mitochondrion]
   Genes: YMC1

55. glycoaldehyde transport
   glycolaldehyde [cytoplasm] ⇌ glycolaldehyde [mitochondrion]

56. guanine transport
   guanine [cytoplasm] ⇌ guanine [mitochondrion]

57. guanosine transport
   guanosine [cytoplasm] → guanosine [mitochondrion]

58. hydroxymethylglutaryl-CoA transport
   3-hydroxy-3-methylglutaryl-CoA [cytoplasm] ⇌ 3-hydroxy-3-methylglutaryl-CoA [mitochondrion]

59. indole-3-acetaldehyde transport
   indol-3-ylacetaldehyde [cytoplasm] ⇌ indol-3-ylacetaldehyde [mitochondrion]

60. indole-3-acetate transport
   indole-3-acetate [cytoplasm] ⇌ indole-3-acetate [mitochondrion]

61. isoamyl alcohol transport
   isoamylol [cytoplasm] ⇌ isoamylol [mitochondrion]

62. isobutyl alcohol transport
   isobutanol [cytoplasm] ⇌ isobutanol [mitochondrion]

63. L-alanine transport
   L-alanine [mitochondrion] → L-alanine [cytoplasm]

64. L-erythro-4-hydroxyglutamate transport
   erythro-4-hydroxy-L-glutamic acid [cytoplasm] ⇌ erythro-4-hydroxy-L-glutamic acid [mitochondrion]

65. L-isoleucine transport
   L-isoleucine [mitochondrion] → L-isoleucine [cytoplasm]

66. L-proline transport
   L-proline [cytoplasm] ⇌ L-proline [mitochondrion]

67. methionine transport
   L-methionine [mitochondrion] → L-methionine [cytoplasm]
   Genes: GNP1

68. NH3 transport
   ammonium [cytoplasm] ⇌ ammonium [mitochondrion]

69. O2 transport
   oxygen [cytoplasm] ⇌ oxygen [mitochondrion]

70. panthetheine 4'-phosphate transport
   pantetheine 4'-phosphate [cytoplasm] ⇌ pantetheine 4'-phosphate [mitochondrion]

71. phenylacetaldehyde transport
   phenylacetaldehyde [cytoplasm] ⇌ phenylacetaldehyde [mitochondrion]

72. phenylalanine transport
   L-phenylalanine [cytoplasm] → L-phenylalanine [mitochondrion]

73. protoporphyrinogen IX transport
   protoporphyrinogen [cytoplasm] ⇌ protoporphyrinogen [mitochondrion]

74. PRPP transport
   PRPP [cytoplasm] ⇌ PRPP [mitochondrion]

75. pyrophosphate transport
   diphosphate [cytoplasm] ⇌ diphosphate [mitochondrion]

76. quinolinate transport
   quinolinate [cytoplasm] ⇌ quinolinate [mitochondrion]

77. riboflavin transport
   riboflavin [cytoplasm] → riboflavin [mitochondrion]

78. S-adenosyl-L-homocysteine transport
   S-adenosyl-L-homocysteine [cytoplasm] ⇌ S-adenosyl-L-homocysteine [mitochondrion]

79. serine transport
   L-serine [cytoplasm] ⇌ L-serine [mitochondrion]
   Genes: GNP1

80. threonine transport
   L-threonine [cytoplasm] → L-threonine [mitochondrion]
   Genes: GNP1

81. tryptophan transport
   L-tryptophan [cytoplasm] → L-tryptophan [mitochondrion]

82. tryptophol transport
   tryptophol [cytoplasm] ⇌ tryptophol [mitochondrion]

83. tyrosine transport
   L-tyrosine [cytoplasm] → L-tyrosine [mitochondrion]

84. valine transport
   L-valine [cytoplasm] ⇌ L-valine [mitochondrion]

85. water diffusion
   H2O [cytoplasm] ⇌ H2O [mitochondrion]

86. proton leak
   H+ [cytoplasm] → H+ [mitochondrion]
   Evidence: PMID 22672422

87. heme a transport
   heme a [mitochondrion] ⇌ heme a [cytoplasm]

88. Magnesium transporter MRS2, mitochondrial (RNA-splicing protein MRS2)
   Mg(2+) [cytoplasm] ⇌ Mg(2+) [mitochondrion]
   Genes: MRS2 or MFM1
   Note: added after new annotation (PR #142)

89. N-acetyl-L-glutamate transport
   N-acetyl-L-glutamate [cytoplasm] ⇌ N-acetyl-L-glutamate [mitochondrion]
   Note: added after the Biolog update (PR #149); N-acetyl-L-glutamate_N Source

90. nicotinate transport
   H+ [cytoplasm] + nicotinate [cytoplasm] ⇌ H+ [mitochondrion] + nicotinate [mitochondrion]
   Note: added after Gapfilling (PR #185); seed:rxn12806; unknown transporter

91. propionyl-CoA transport
   ATP [cytoplasm] + H2O [cytoplasm] + propionyl-CoA [cytoplasm] → ADP [mitochondrion] + H+ [mitochondrion] + phosphate [mitochondrion] + propionyl-CoA [mitochondrion]
   Note: added after Gapfilling (PR #185); unknown transporter

92. oleate transport
   oleate [cytoplasm] ⇌ oleate [mitochondrion]
   Note: added after Gapfilling (PR #185); rhea:33655; unknown transporter

93. L-glutamine transport
   L-glutamine [cytoplasm] ⇌ L-glutamine [mitochondrion]
   Note: added after Gapfilling (PR #185); seed:rxn08625; unknown transporter

94. O-acetyl-L-serine transport
   O-acetyl-L-serine [cytoplasm] ⇌ O-acetyl-L-serine [mitochondrion]
   Note: added after Gapfilling (PR #185); rhea:29659;unknown transporter

95. hydrogen sulfide transport
   hydrogen sulfide [cytoplasm] ⇌ hydrogen sulfide [mitochondrion]
   Note: added after Gapfilling (PR #185); seed:rxn08689; unknown transporter

96. L-cysteinylglycine transport
   H+ [cytoplasm] + L-cysteinylglycine [cytoplasm] ⇌ H+ [mitochondrion] + L-cysteinylglycine [mitochondrion]
   Note: added after Gapfilling (PR #185); seed:rxn05529; unknown transporter

97. thiosulfate transport
   thiosulfate [cytoplasm] ⇌ thiosulfate [mitochondrion]
   Note: added after Gapfilling (PR #185); rhea:32807; unknown transporter

98. sulphite transport
   sulphite [cytoplasm] ⇌ sulphite [mitochondrion]
   Note: added after Gapfilling (PR #185); seed:rxn09260; unknown transporter

99. ethyl hexanoate transport, mitochondrial
   ethyl hexanoate [mitochondrion] ⇌ ethyl hexanoate [cytoplasm]
   Note: added for FA ester pathways (PR #190)

100. ethyl octanoate transport, mitochondrial
   ethyl octanoate [mitochondrion] ⇌ ethyl octanoate [cytoplasm]
   Note: added for FA ester pathways (PR #190)

101. ethyl butanoate transport, mitochondrial
   ethyl butanoate [mitochondrion] ⇌ ethyl butanoate [cytoplasm]
   Note: added for FA ester pathways (PR #190)

102. hexyl acetate transport, mitochondrial
   hexyl acetate [mitochondrion] → hexyl acetate [cytoplasm]
   Note: added for FA ester pathways (PR #190)

103. ethyl decanoate transport, mitochondrial
   ethyl decanoate [mitochondrion] → ethyl decanoate [cytoplasm]
   Note: added for FA ester pathways (PR #190)

104. ethyl acetate transport, mitochondrial
   ethyl acetate [mitochondrion] → ethyl acetate [cytoplasm]
   Note: added for FA ester pathways (PR #190)

105. 1-propyl alcohol transport, mitochondrial
   propanol [mitochondrion] ⇌ propanol [cytoplasm]
   Note: added for FA ester pathways (PR #190)

106. methionol transport, mitochondrial
   methionol [mitochondrion] ⇌ methionol [cytoplasm]
   Note: added for FA ester pathways (PR #190)

107. tyrosol transport, mitochondrial
   tyrosol [mitochondrion] ⇌ tyrosol [cytoplasm]
   Note: added for FA ester pathways (PR #190)

108. ethyl propionate transport, mitochondrial
   ethyl propionate [mitochondrion] ⇌ ethyl propionate [cytoplasm]
   Note: added for FA ester pathways (PR #190)

109. polyphosphate transport, c-m
   H+ [cytoplasm] + polyphosphate [cytoplasm] ⇌ H+ [mitochondrion] + polyphosphate [mitochondrion]
   Note: Volatile esters and polyphosphate curation (PR #337)

110. 2-oxoadipate and 2-oxoglutarate transport
   2-oxoadipic acid [mitochondrion] + 2-oxoglutarate [cytoplasm] ⇌ 2-oxoadipic acid [cytoplasm] + 2-oxoglutarate [mitochondrion]
   Genes: ODC2 or ODC1
   Evidence: PMID 16844075, 11013234

111. AKG transporter, mitochonrial
   2-oxoglutarate [cytoplasm] + citrate [mitochondrion] ⇌ 2-oxoglutarate [mitochondrion] + citrate [cytoplasm]
   Genes: YHM2
   Evidence: PMID 20371607

112. oxoglutarate/malate exchange
   (S)-malate [cytoplasm] + 2-oxoglutarate [mitochondrion] → (S)-malate [mitochondrion] + 2-oxoglutarate [cytoplasm]
   Genes: ODC2 or ODC1
   Evidence: PMID 16844075

113. citrate transport
   citrate [cytoplasm] + phosphoenolpyruvate [mitochondrion] ⇌ citrate [mitochondrion] + phosphoenolpyruvate [cytoplasm]
   Genes: CTP1

Genes: ODC2, ODC1, PET9, AAC3, AAC1, YHM2, AGC1, CTP1, LEU5, RIM2, MRS3, MRS4, DIC1, YEA6, YIA6, ORT1, OAC1, PIC2, MIR1, PET8, SFC1, AQR1, JEN1, GNP1, YMC1, MRS2, MFM1

Subsystem: Transport [c, m]